Phenylobacterium-zucineum (paromita98/RECONSTRUCTION-OF-GENOME-SCALE-METABOLIC-MODEL): platensimycin biosynthesis
Organism: Phenylobacterium zucineum
62 reactions and 7 genes.

1. ATP:L-aspartate 4-phosphotransferase, EC 2.7.2.4
   ATP + L-Aspartate ⇌ ADP + 4-Phospho-L-aspartate  (cytosol)
   Genes: NC_011144_1_929450_928230
   KEGG R00480; MetaNetX MNXR96085

2. L-Aspartate-4-semialdehyde:NADP+ oxidoreductase (phosphorylating), EC 1.2.1.11
   Phosphate + NADP + L-Aspartate4-semialdehyde ⇌ H+ + NADPH + 4-Phospho-L-aspartate  (cytosol)
   Genes: NC_011144_1_93136_92144
   KEGG R02291; MetaNetX MNXR96039

3. Succinyl-CoA:acetyl-CoA C-acyltransferase, EC 2.3.1.9, 2.3.1.16
   CoA + 3-Oxoadipyl-CoA → Acetyl-CoA + Succinyl-CoA  (cytosol)
   Genes: NC_011144_1_3651537_3652730 or NC_011144_1_438649_439815
   KEGG R00829; MetaNetX MNXR94967

4. acetyl-CoA:propanoyl-CoA 2-C-acetyltransferase, EC 2.3.1.9, 2.3.1.16
   Acetyl-CoA + Propionyl-CoA ⇌ CoA + 2-Methylacetoacetyl-CoA  (cytosol)
   Genes: NC_011144_1_3651537_3652730 or NC_011144_1_438649_439815
   KEGG R00927; MetaNetX MNXR95195

5. butanoyl-CoA:acetyl-CoA C-butanoyltransferase, EC 2.3.1.9, 2.3.1.16
   Acetyl-CoA + Butyryl-CoA ⇌ CoA + 3-Oxohexanoyl-CoA  (cytosol)
   Genes: NC_011144_1_3651537_3652730 or NC_011144_1_438649_439815
   KEGG R01177; MetaNetX MNXR95196

6. (S)-Hydroxyhexanoyl-CoA:NAD+ oxidoreductase, EC 1.1.1.35
   NAD + (S)-Hydroxyhexanoyl-CoA ⇌ H+ + NADH + 3-Oxohexanoyl-CoA  (cytosol)
   Genes: NC_011144_1_3649523_3651433
   KEGG R04748; MetaNetX MNXR100543

7. Octanoyl-CoA:acetyl-CoA C-acyltransferase, EC 2.3.1.9, 2.3.1.16
   Acetyl-CoA + Octanoyl-CoA ⇌ CoA + 3-Oxodecanoyl-CoA  (cytosol)
   Genes: NC_011144_1_3651537_3652730 or NC_011144_1_438649_439815
   KEGG R03778; MetaNetX MNXR95198

8. (S)-Hydroxydecanoyl-CoA:NAD+ oxidoreductase, EC 1.1.1.35
   NAD + (S)-Hydroxydecanoyl-CoA ⇌ H+ + NADH + 3-Oxodecanoyl-CoA  (cytosol)
   Genes: NC_011144_1_3649523_3651433
   KEGG R04743; MetaNetX MNXR100545

9. myristoyl-CoA:acetylCoA C-myristoyltransferase, EC 2.3.1.9, 2.3.1.16
   Acetyl-CoA + Myristoyl-CoA ⇌ CoA + 3-Oxopalmitoyl-CoA  (cytosol)
   Genes: NC_011144_1_3651537_3652730 or NC_011144_1_438649_439815
   KEGG R03991; MetaNetX MNXR95203

10. (S)-3-Hydroxyhexadecanoyl-CoA:NAD+ oxidoreductase, EC 1.1.1.35
   NAD + (S)-3-Hydroxyhexadecanoyl-CoA ⇌ H+ + NADH + 3-Oxopalmitoyl-CoA  (cytosol)
   Genes: NC_011144_1_3649523_3651433
   KEGG R04737; MetaNetX MNXR100548

11. Decanoyl-CoA:acetyl-CoA C-acyltransferase, EC 2.3.1.9, 2.3.1.16
   Acetyl-CoA + Decanoyl-CoA ⇌ CoA + 3-Oxododecanoyl-CoA  (cytosol)
   Genes: NC_011144_1_3651537_3652730 or NC_011144_1_438649_439815
   KEGG R04742; MetaNetX MNXR95200

12. (S)-3-Hydroxydodecanoyl-CoA:NAD+ oxidoreductase, EC 1.1.1.35
   NAD + (S)-3-Hydroxydodecanoyl-CoA ⇌ H+ + NADH + 3-Oxododecanoyl-CoA  (cytosol)
   Genes: NC_011144_1_3649523_3651433
   KEGG R04741; MetaNetX MNXR100546

13. Hexanoyl-CoA:acetyl-CoA C-acyltransferase, EC 2.3.1.9, 2.3.1.16
   Acetyl-CoA + Hexanoyl-CoA ⇌ CoA + 3-Oxooctanoyl-CoA  (cytosol)
   Genes: NC_011144_1_3651537_3652730 or NC_011144_1_438649_439815
   KEGG R04747; MetaNetX MNXR109092

14. (S)-Hydroxyoctanoyl-CoA:NAD+ oxidoreductase, EC 1.1.1.35
   NAD + (S)-Hydroxyoctanoyl-CoA ⇌ H+ + NADH + 3-Oxooctanoyl-CoA  (cytosol)
   Genes: NC_011144_1_3649523_3651433
   KEGG R04745; MetaNetX MNXR100544

15. rxn03796, EC 2.3.1.9, 2.3.1.16
   CoA + Benzoyl acetyl-CoA ⇌ H+ + Acetyl-CoA + Benzoyl-CoA  (cytosol)
   Genes: NC_011144_1_3651537_3652730 or NC_011144_1_438649_439815
   KEGG R05506; MetaNetX MNXR109642

16. Acyl-CoA:acetyl-CoA C-acyltransferase, EC 2.3.1.9, 2.3.1.16
   Acetyl-CoA + Acyl-CoA ⇌ CoA + 3-Oxoacyl-CoA  (cytosol)
   Genes: NC_011144_1_3651537_3652730 or NC_011144_1_438649_439815
   KEGG R00391; MetaNetX MNXR100928

17. (3S)-3-Hydroxyacyl-CoA:NAD+ oxidoreductase, EC 1.1.1.35
   NAD + (S)-3-Hydroxyacyl-CoA ⇌ H+ + NADH + 3-Oxoacyl-CoA  (cytosol)
   Genes: NC_011144_1_3649523_3651433
   KEGG R01778; MetaNetX MNXR100551

18. Lauroyl-CoA:acetyl-CoA C-acyltransferase, EC 2.3.1.9, 2.3.1.16
   Acetyl-CoA + Lauroyl-CoA ⇌ CoA + 3-Oxotetradecanoyl-CoA  (cytosol)
   Genes: NC_011144_1_3651537_3652730 or NC_011144_1_438649_439815
   KEGG R03858; MetaNetX MNXR95201

19. (S)-3-Hydroxytetradecanoyl-CoA:NAD+ oxidoreductase, EC 1.1.1.35
   H+ + NADH + 3-Oxotetradecanoyl-CoA → NAD + (S)-3-Hydroxytetradecanoyl-CoA  (cytosol)
   Genes: NC_011144_1_3649523_3651433
   KEGG R04739; MetaNetX MNXR100547

20. (S)-3-Hydroxytetradecanoyl-CoA hydro-lyase, EC 4.2.1.17
   (S)-3-Hydroxytetradecanoyl-CoA ⇌ H2O + (2E)-Tetradecenoyl-CoA  (cytosol)
   Genes: NC_011144_1_3649514_3651364
   KEGG R04740; MetaNetX MNXR97891

21. rxn07681, EC 2.3.1.9, 2.3.1.16
   Acetyl-CoA + OPC6-CoA ⇌ CoA + 3-Oxo-OPC8-CoA  (cytosol)
   Genes: NC_011144_1_3651537_3652730 or NC_011144_1_438649_439815
   KEGG R07891; MetaNetX MNXR111474

22. rxn07680, EC 1.1.1.35
   NAD + 3-Hydroxy-OPC8-CoA ⇌ H+ + NADH + 3-Oxo-OPC8-CoA  (cytosol)
   Genes: NC_011144_1_3649523_3651433
   KEGG R07890; MetaNetX MNXR111473

23. rxn07685, EC 2.3.1.9, 2.3.1.16
   Acetyl-CoA + OPC4-CoA ⇌ CoA + 3-Oxo-OPC6-CoA  (cytosol)
   Genes: NC_011144_1_3651537_3652730 or NC_011144_1_438649_439815
   KEGG R07895; MetaNetX MNXR111478

24. rxn07684, EC 1.1.1.35
   NAD + 3-Hydroxy-OPC6-CoA ⇌ H+ + NADH + 3-Oxo-OPC6-CoA  (cytosol)
   Genes: NC_011144_1_3649523_3651433
   KEGG R07894; MetaNetX MNXR111477

25. rxn07689, EC 2.3.1.9, 2.3.1.16
   Acetyl-CoA + (+)-7-Isojasmonic acid CoA ⇌ CoA + 3-Oxo-OPC4-CoA  (cytosol)
   Genes: NC_011144_1_3651537_3652730 or NC_011144_1_438649_439815
   KEGG R07899; MetaNetX MNXR111482

26. rxn07688, EC 1.1.1.35
   NAD + 3-Hydroxy-OPC4-CoA ⇌ H+ + NADH + 3-Oxo-OPC4-CoA  (cytosol)
   Genes: NC_011144_1_3649523_3651433
   KEGG R07898; MetaNetX MNXR111481

27. rxn07727, EC 2.3.1.9, 2.3.1.16
   Acetyl-CoA + (4Z,7Z,10Z,13Z,16Z,19Z)-Docosahexaenoyl-CoA ⇌ CoA + (6Z,9Z,12Z,15Z,18Z,21Z)-3-Oxotetracosahexa-6,9,12,15,18,21-enoyl-CoA  (cytosol)
   Genes: NC_011144_1_3651537_3652730 or NC_011144_1_438649_439815
   KEGG R07937; MetaNetX MNXR111520

28. rxn07743, EC 2.3.1.9, 2.3.1.16
   Acetyl-CoA + (4Z,7Z,10Z,13Z,16Z)-Docosapentaenoyl-CoA ⇌ CoA + (6Z,9Z,12Z,15Z,18Z)-3-Oxotetracosapenta-6,9,12,15,18-enoyl-CoA  (cytosol)
   Genes: NC_011144_1_3651537_3652730 or NC_011144_1_438649_439815
   KEGG R07953; MetaNetX MNXR111536

29. 7-methyl-3-oxo-6-octenoyl-CoA:acetyl-CoA C-acyltransferase, EC 2.3.1.9, 2.3.1.16
   CoA + 7-Methyl-3-oxo-6-octenoyl-CoA ⇌ Acetyl-CoA + 5-Methylhex-4-enoyl-CoA  (cytosol)
   Genes: NC_011144_1_3651537_3652730 or NC_011144_1_438649_439815
   KEGG R08091; MetaNetX MNXR111670

30. 3-methylcrotonyl-CoA:acetyl-CoA C-acyltransferase, EC 2.3.1.9, 2.3.1.16
   CoA + 5-Methyl-3-oxo-4-hexenoyl-CoA ⇌ H+ + Acetyl-CoA + Dimethylacryloyl-CoA  (cytosol)
   Genes: NC_011144_1_3651537_3652730 or NC_011144_1_438649_439815
   KEGG R08095; MetaNetX MNXR111674

31. 3-Hydroxyisopentyl-CoA hydro-lyase, EC 4.2.1.17
   3-Hydroxyisovaleryl-CoA ⇌ H+ + H2O + Dimethylacryloyl-CoA  (cytosol)
   Genes: NC_011144_1_3649514_3651364
   KEGG R04137; MetaNetX MNXR97882

32. (S)-3-Hydroxybutanoyl-CoA:NAD+ oxidoreductase, EC 1.1.1.35
   NAD + (S)-3-Hydroxybutyryl-CoA ⇌ H+ + NADH + Acetoacetyl-CoA  (cytosol)
   Genes: NC_011144_1_3649523_3651433
   KEGG R01975; MetaNetX MNXR100541

33. 3-Hydroxypropionyl-CoA hydro-lyase, EC 4.2.1.17
   3-Hydroxypropanoyl-CoA ⇌ H2O + Acrylyl-CoA  (cytosol)
   Genes: NC_011144_1_3649514_3651364
   KEGG R03045; MetaNetX MNXR100691

34. (S)-3-Hydroxydodecanoyl-CoA hydro-lyase, EC 4.2.1.17
   (S)-3-Hydroxydodecanoyl-CoA ⇌ H2O + (2E)-Dodecenoyl-CoA  (cytosol)
   Genes: NC_011144_1_3649514_3651364
   KEGG R04170; MetaNetX MNXR97890

35. (2S,3S)-3-Hydroxy-2-methylbutanoyl-CoA hydro-liase, EC 4.2.1.17
   2-methyl-3-hydroxy-butyryl-CoA ⇌ H2O + Tiglyl-CoA  (cytosol)
   Genes: NC_011144_1_3649514_3651364
   KEGG R04204; MetaNetX MNXR97894

36. Enoyl-CoA-hydratase-1, EC 4.2.1.17
   H+ + H2O + Tiglyl-CoA ⇌ 3-Hydroxy-2-methyl-butyryl-CoA  (cytosol)
   Genes: NC_011144_1_3649514_3651364

37. (S)-3-Hydroxyisobutyryl-CoA hydro-lyase, EC 4.2.1.17
   H2O + Methacrylyl-CoA ⇌ (S)-3-Hydroxyisobutyryl-CoA  (cytosol)
   Genes: NC_011144_1_3649514_3651364
   MetaNetX MNXR97885

38. (S)-3-Hydroxyhexadecanoyl-CoA hydro-lyase, EC 4.2.1.17
   (S)-3-Hydroxyhexadecanoyl-CoA ⇌ H2O + (2E)-Hexadecenoyl-CoA  (cytosol)
   Genes: NC_011144_1_3649514_3651364
   KEGG R04738; MetaNetX MNXR97892

39. (S)-Hydroxydecanoyl-CoA hydro-lyase, EC 4.2.1.17
   (S)-Hydroxydecanoyl-CoA ⇌ H2O + (2E)-Decenoyl-CoA  (cytosol)
   Genes: NC_011144_1_3649514_3651364
   KEGG R04744; MetaNetX MNXR97889

40. (S)-Hydroxyoctanoyl-CoA hydro-lyase, EC 4.2.1.17
   (S)-Hydroxyoctanoyl-CoA ⇌ H2O + (2E)-Octenoyl-CoA  (cytosol)
   Genes: NC_011144_1_3649514_3651364
   KEGG R04746; MetaNetX MNXR97888

41. (S)-Hydroxyhexanoyl-CoA hydro-lyase, EC 4.2.1.17
   (S)-Hydroxyhexanoyl-CoA ⇌ H2O + (2E)-Hexenoyl-CoA  (cytosol)
   Genes: NC_011144_1_3649514_3651364
   KEGG R04749; MetaNetX MNXR97886

42. 3alpha,7alpha,24-trihydroxy-5beta-cholestanoyl-CoA:NAD+ oxidoreductase, EC 1.1.1.35
   NAD + 3alpha,7alpha,24-Trihydroxy-5beta-cholestanoyl-CoA ⇌ H+ + NADH + 3alpha,7alpha-Dihydroxy-5beta-24-oxocholestanoyl-CoA  (cytosol)
   Genes: NC_011144_1_3649523_3651433
   KEGG R04810; MetaNetX MNXR109134

43. acetyl-CoA C-acyltransferase, putative / 3-ketoacyl-CoA thiolase, putative, EC 2.3.1.9, 2.3.1.16
   CoA + 3alpha,7alpha-Dihydroxy-5beta-24-oxocholestanoyl-CoA → Propionyl-CoA + Chenodeoxyglycocholoyl-CoA  (cytosol)
   Genes: NC_011144_1_3651537_3652730 or NC_011144_1_438649_439815

44. 3alpha,7alpha,12alpha,24-tetrahydroxy-5beta-cholestanoyl-CoA:NAD+ oxidoreductase, EC 1.1.1.35
   NAD + 3alpha,7alpha,12alpha,24-Tetrahydroxy-5beta-cholestanoyl-CoA ⇌ H+ + NADH + 3alpha,7alpha,12alpha-Trihydroxy-5beta-24-oxocholestanoyl-CoA  (cytosol)
   Genes: NC_011144_1_3649523_3651433
   KEGG R04812; MetaNetX MNXR109136

45. 3alpha,7alpha,12alpha,24-tetrahydroxy-5beta-cholestanoyl-CoA:NAD+ oxidoreductase, EC 1.1.1.35
   NAD + (24R,25R)-3alpha,7alpha,12alpha,24-Tetrahydroxy-5beta-cholestan-26- oyl-CoA ⇌ H+ + NADH + 3alpha,7alpha,12alpha-Trihydroxy-5beta-24-oxocholestanoyl-CoA  (cytosol)
   Genes: NC_011144_1_3649523_3651433

46. (3S)-3-Hydroxyacyl-CoA:NAD+ oxidoreductase, EC 1.1.1.35
   NAD + (Hydroxymethylphenyl)succinyl-CoA ⇌ H+ + NADH + Benzoylsuccinyl-CoA  (cytosol)
   Genes: NC_011144_1_3649523_3651433
   KEGG R05575; MetaNetX MNXR109693

47. cis-2-Methyl-5-isopropylhexa-2,5-dienoyl-CoA hydro-lyase, EC 4.2.1.17
   H2O + cis-2-Methyl-5-isopropylhexa-2,5-dienoyl-CoA ⇌ 3-Hydroxy-2,6-dimethyl-5-methylene-heptanoyl-CoA  (cytosol)
   Genes: NC_011144_1_3649514_3651364
   KEGG R06411; MetaNetX MNXR110228

48. trans-2-Methyl-5-isopropylhexa-2,5-dienoyl-CoA hydro-lyase, EC 4.2.1.17
   H2O + trans-2-Methyl-5-isopropylhexa-2,5-dienoyl-CoA ⇌ 3-Hydroxy-2,6-dimethyl-5-methylene-heptanoyl-CoA  (cytosol)
   Genes: NC_011144_1_3649514_3651364
   KEGG R06412; MetaNetX MNXR110229

49. (S)-3-hydroxyacyl-CoA:NAD+ oxidoreductase, EC 1.1.1.35
   H+ + NADH + 3-Oxoadipyl-CoA → NAD + (3S)-3-Hydroxyadipyl-CoA  (cytosol)
   Genes: NC_011144_1_3649523_3651433
   KEGG R06941; MetaNetX MNXR100555

50. (3S)-3-hydroxyacyl-CoA hydro-lyase, EC 4.2.1.17
   H2O + 5-Carboxy-2-pentenoyl-CoA ⇌ H+ + (3S)-3-Hydroxyadipyl-CoA  (cytosol)
   Genes: NC_011144_1_3649514_3651364
   MetaNetX MNXR110666

51. (3S)-3-Hydroxyacyl-CoA hydro-lyase, EC 4.2.1.17
   (S)-3-Hydroxyacyl-CoA ⇌ H2O + trans-2-Enoyl-CoA  (cytosol)
   Genes: NC_011144_1_3649514_3651364
   KEGG R02685; MetaNetX MNXR107667

52. (3R)-3-Hydroxyacyl-CoA hydro-lyase, EC 4.2.1.17
   (R)-3-Hydroxyacyl-CoA ⇌ H2O + cis-2,3-Dehydroacyl-CoA  (cytosol)
   Genes: NC_011144_1_3649514_3651364
   KEGG R03224; MetaNetX MNXR108030

53. rxn07679, EC 4.2.1.17
   3-Hydroxy-OPC8-CoA ⇌ H2O + trans-2-Enoyl-OPC8-CoA  (cytosol)
   Genes: NC_011144_1_3649514_3651364
   KEGG R07889; MetaNetX MNXR111472

54. rxn07683, EC 4.2.1.17
   3-Hydroxy-OPC6-CoA ⇌ H2O + trans-2-Enoyl-OPC6-CoA  (cytosol)
   Genes: NC_011144_1_3649514_3651364
   KEGG R07893; MetaNetX MNXR111476

55. rxn07687, EC 4.2.1.17
   3-Hydroxy-OPC4-CoA ⇌ H2O + trans-2-Enoyl-OPC4-CoA  (cytosol)
   Genes: NC_011144_1_3649514_3651364
   KEGG R07897; MetaNetX MNXR111480

56. 3-hydroxy-5-methylhex-4-enoyl-CoA hydro-lyase, EC 4.2.1.17
   H2O + (2E)-5-Methylhexa-2,4-dienoyl-CoA ⇌ 3-Hydroxy-5-methylhex-4-enoyl-CoA  (cytosol)
   Genes: NC_011144_1_3649514_3651364
   KEGG R08093; MetaNetX MNXR111672

57. 3-hydroxy-5-methylhex-4-enoyl-CoA:NAD+ oxidoreductase, EC 1.1.1.35
   NAD + 3-Hydroxy-5-methylhex-4-enoyl-CoA ⇌ H+ + NADH + 5-Methyl-3-oxo-4-hexenoyl-CoA  (cytosol)
   Genes: NC_011144_1_3649523_3651433
   KEGG R08094; MetaNetX MNXR111673

58. 3-hydroxyacyl-CoA dehydratase (3-hydroxyoctadecanoyl-CoA), EC 4.2.1.17
   (S)-3-Hydroxyoctadecanoyl-CoA ⇌ H2O + (2E)-Octadecenoyl-CoA  (cytosol)
   Genes: NC_011144_1_3649514_3651364

59. 3-hydroxyacyl-CoA dehydrogenase (3-oxooctadecanoyl-CoA), EC 1.1.1.35
   NAD + (S)-3-Hydroxyoctadecanoyl-CoA → H+ + NADH + 3-Oxostearoyl-CoA  (cytosol)
   Genes: NC_011144_1_3649523_3651433

60. 3-ketoacyl-CoA thiolase, EC 2.3.1.9, 2.3.1.16
   CoA + 3-Oxostearoyl-CoA → H+ + Acetyl-CoA + Palmitoyl-CoA  (cytosol)
   Genes: NC_011144_1_3651537_3652730 or NC_011144_1_438649_439815

61. Enoyl-CoA hydratase, EC 4.2.1.17
   H+ + H2O + Methacrylyl-CoA ⇌ 3-Hydroxyisobutyryl-CoA  (cytosol)
   Genes: NC_011144_1_3649514_3651364

62. 3-Hydroxy-2-methylpropanoate:NAD+ oxidoreductase, EC 1.1.1.35
   NAD + (2R)-3-hydroxy-2-methylpropanoate ⇌ H+ + NADH + (2S)-2-methyl-3-oxopropanoate  (cytosol)
   Genes: NC_011144_1_3649523_3651433 or NC_011144_1_1883576_1882701

Genes: NC_011144_1_929450_928230, NC_011144_1_3651537_3652730, NC_011144_1_438649_439815, NC_011144_1_3649523_3651433, NC_011144_1_93136_92144, NC_011144_1_3649514_3651364, NC_011144_1_1883576_1882701